Organism: Citrobacter freundii UCI 31
Category: Metabolite Pathway / Metabolic
Propagated by homology from SMP0000906

## Description
The synthesis of amino sugars and nucleotide sugars starts with the phosphorylation of N-Acetylmuramic acid (MurNac) through its transport from the periplasmic space to the cytoplasm. Once in the cytoplasm, MurNac and water undergo a reversible reaction through a N-acetylmuramic acid 6-phosphate etherase, producing a D-lactic acid and N-Acetyl-D-Glucosamine 6-phosphate. This latter compound can also be introduced into the cytoplasm through a phosphorylating PTS permase in the inner membrane that allows for the transport of N-Acetyl-D-glucosamine from the periplasmic space. N-Acetyl-D-Glucosamine 6-phosphate can also be obtained from chitin dependent reactions. Chitin is hydrated through a bifunctional chitinase to produce chitobiose. This in turn gets hydrated by a beta-hexosaminidase to produce N-acetyl-D-glucosamine. The latter undergoes an atp dependent phosphorylation leading to the production of N-Acetyl-D-Glucosamine 6-phosphate. N-Acetyl-D-Glucosamine 6-phosphate is then be deacetylated in order to produce Glucosamine 6-phosphate through a N-acetylglucosamine-6-phosphate deacetylase. This compound can either be isomerized or deaminated into Beta-D-fructofuranose 6-phosphate through a glucosamine-fructose-6-phosphate aminotransferase and a glucosamine-6-phosphate deaminase respectively. Glucosamine 6-phosphate undergoes a reversible reaction to glucosamine 1 phosphate through a phosphoglucosamine mutase. This compound is then acetylated through a bifunctional protein glmU to produce a N-Acetyl glucosamine 1-phosphate. N-Acetyl glucosamine 1-phosphate enters the nucleotide sugar synthesis by reacting with UTP and hydrogen ion through a bifunctional protein glmU releasing pyrophosphate and a Uridine diphosphate-N-acetylglucosamine.This compound can either be isomerized into a UDP-N-acetyl-D-mannosamine or undergo a reaction with phosphoenolpyruvic acid through UDP-N-acetylglucosamine 1-carboxyvinyltransferase releasing a phosphate and a UDP-N-Acetyl-alpha-D-glucosamine-enolpyruvate. UDP-N-acetyl-D-mannosamine undergoes a NAD dependent dehydrogenation through a UDP-N-acetyl-D-mannosamine dehydrogenase, releasing NADH, a hydrogen ion and a UDP-N-Acetyl-alpha-D-mannosaminuronate, This compound is then used in the production of enterobacterial common antigens. UDP-N-Acetyl-alpha-D-glucosamine-enolpyruvate is reduced through a NADPH dependent UDP-N-acetylenolpyruvoylglucosamine reductase, releasing a NADP and a UDP-N-acetyl-alpha-D-muramate. This compound is involved in the D-glutamine and D-glutamate metabolism.

Pathway: Amino Sugar and Nucleotide Sugar Metabolism II (SMP0432767)